Exchange and demand reactions in Bacteroides sp. CAG:875 & sp. 2789STDY5834845 (metagenomic species pangenome msp_0101)
Subsystem of Gut microbiome atlas model msp_0101, a genome-scale metabolic model of Bacteroides sp. CAG:875 & sp. 2789STDY5834845 (metagenomic species pangenome msp_0101). It holds 143 reactions.

Boundary reactions, boundary, both ways: Cl-; Cu2+; Mg; Ca2+; H2O; H2; Fe2+; fe3; L-Alanine; L-Arginine; L-Asparagine; L-Aspartate; L-Cysteine; L-Glutamate; L-Glutamine; L-Histidine; L-Isoleucine; L-Leucine; L-Lysine; L-Methionine; L-Phenylalanine; L-Threonine; L-Tryptophan; L-Tyrosine; L-Valine; Glycine; L-Proline; Mn2+; Co2+; Folate; H+; Zn2+; L-Serine.
Boundary reactions, boundary, enters the system: Sulfate; Phosphate; D-Glucose; Adenosine; AMP; Deoxyadenosine; Deoxycytidine; D-Ribose; Heme; HYXN; Inosine; LACT; L-Arabinose; Maltose; Niacin; Pyridoxal; Riboflavin; Sucrose; Thyminose; Uracil; Uridine; D-Arabinose; PAN; D-Fructose; D-Mannose; beta D-Galactose; Starch; Melibiose.
Boundary reactions, boundary, closed by default: NH3; Nitrite; O2; Amylotriose; BIOT; Cytidine; Cytosine; D-Alanine; Deoxyguanosine; Deoxyinosine; Deoxyuridine; D-Serine; GLUM; Glycerol; GSH; Guanine; Homocysteine; L-Inositol; Ornithine; PPi; XAN; 5'-Deoxyadenosine; Calomide; Carnosine; Cbl; Citrate; Cys-Gly; Dulcose; Glycolaldehyde; Maltohexaose; Methanol; N-Acetyl-D-glucosamine; PM; Putrescine; Sorbitol; Spermidine; Taurine; Thiamin; TRHL; Tyramine; Oxidized glutathione; Adenine; Nicotinamide; 4-Hydroxybenzoate; D-Glutamate; N-Acetyl-D-mannosamine; Siroheme; Selenate; Menaquinone 7; 2-Demethylmenaquinone 8; Menaquinone 8; Ubiquinone-8; ABEE; Neu5Ac; Nicotinamide ribonucleotide; 1,2-Diacyl-sn-glycerol dioctadecanoyl; Cholesterol; L-Fucose; Arabinan; Amylose; Melitose; H2O2; Sulfite.
Boundary reactions, boundary, leaves the system: Biomass; Butyrate; D-Lactate; Ethanol; Formate; Propionate; CO2; Acetate; Succinate; (S,S)-2,3-Butanediol; BDOH; H2S; Acetaldehyde; Choline; Acetoacetate; Formaldehyde; Fumarate; indol; Isovaleric acid.